# Cardiolipin Biosynthesis CL(i-12:0/i-12:0/13:0/18:0) (SMP0375810)

Organism: Homo sapiens
Category: Metabolite Pathway / Metabolic

## Description
Cardiolipin (CL) is an important component of the inner mitochondrial membrane where it constitutes about 20% of the total lipid composition. It is essential for the optimal function of numerous enzymes that are involved in mitochondrial energy metabolism (Wikipedia). Cardiolipin biosynthesis occurs mainly in the mitochondria, but there also exists an alternative synthesis route for CDP-diacylglycerol that takes place in the endoplasmic reticulum. This second route may supplement this pathway. All membrane-localized enzymes are coloured dark green in the image. First, dihydroxyacetone phosphate (or glycerone phosphate) from glycolysis is used by the cytosolic enzyme glycerol-3-phosphate dehydrogenase [NAD(+)] to synthesize sn-glycerol 3-phosphate. Second, the mitochondrial outer membrane enzyme glycerol-3-phosphate acyltransferase esterifies an acyl-group to the sn-1 position of sn-glycerol 3-phosphate to form 1-acyl-sn-glycerol 3-phosphate (lysophosphatidic acid or LPA). Third, the enzyme 1-acyl-sn-glycerol-3-phosphate acyltransferase converts LPA into phosphatidic acid (PA or 1,2-diacyl-sn-glycerol 3-phosphate) by esterifying an acyl-group to the sn-2 position of the glycerol backbone. PA is then transferred to the inner mitochondrial membrane to continue cardiolipin synthesis. Fourth, magnesium-dependent phosphatidate cytidylyltransferase catalyzes the conversion of PA into CDP-diacylglycerol. Fifth, CDP-diacylglycerol--glycerol-3-phosphate 3-phosphatidyltransferase synthesizes phosphatidylglycerophosphate (PGP). Sixth, phosphatidylglycerophosphatase and protein-tyrosine phosphatase dephosphorylates PGP to form phosphatidylglycerol (PG). Last, cardiolipin synthase catalyzes the synthesis of cardiolipin by transferring a phosphatidyl group from a second CDP-diacylglycerol to PG. It requires a divalent metal cation cofactor.

## Reactions among these elements
1. Dihydroxyacetone phosphate + NADH => Glycerol 3-phosphate + NAD; catalysed by Glycerol-3-phosphate dehydrogenase [NAD(+)], cytoplasmic (GPD1)
2. Isododecanoyl-CoA + Glycerol 3-phosphate => Coenzyme A + LysoPA(i-12:0/0:0); catalysed by Glycerol-3-phosphate acyltransferase (GPAM)
3. LysoPA(i-12:0/0:0) + Isododecanoyl-CoA => PA(i-12:0/i-12:0) + Coenzyme A; catalysed by 1-Acyl-sn-glycerol-3-phosphate acyltransferase epsilon (AGPAT5)
4. Cytidine triphosphate + PA(i-12:0/i-12:0) => Pyrophosphate + CDP-DG(i-12:0/i-12:0); catalysed by Phosphatidate cytidylyltransferase 2 (CDS2)
5. CDP-DG(i-12:0/i-12:0) + Glycerol 3-phosphate => PGP(i-12:0/i-12:0) + Cytidine monophosphate; catalysed by CDP-diacylglycerol--glycerol-3-phosphate 3-phosphatidyltransferase, mitochondrial (PGS1)

## Proteins
Glycerol-3-phosphate dehydrogenase [NAD(+)], cytoplasmic (GPD1, P21695); 1-Acyl-sn-glycerol-3-phosphate acyltransferase epsilon (AGPAT5, Q9NUQ2); Phosphatidate cytidylyltransferase 2 (CDS2, O95674); CDP-diacylglycerol--glycerol-3-phosphate 3-phosphatidyltransferase, mitochondrial (PGS1, Q32NB8); Phosphatidylglycerophosphatase and protein-tyrosine phosphatase 1 (PTPMT1, Q8WUK0); Cardiolipin synthase (CRLS1, Q9UJA2)

## Metabolites
CDP-DG(i-12:0/i-12:0); Cytidine monophosphate; Cytidine triphosphate; Dihydroxyacetone phosphate; Glycerol 3-phosphate; Isododecanoyl-CoA; LysoPA(i-12:0/0:0); NAD; NADH; PA(i-12:0/i-12:0); PG(16:0/16:0); PGP(i-12:0/i-12:0)

## References
PMID 16678169, PMID 21173190, PMID 22409430, PMID 16460752, PMID 24549054, PMID 7772607, PMID 14702039, PMID 17974005